Cardiolipin Biosynthesis CL(20:3(11Z,14Z,17Z)/20:4(5Z,8Z,11Z,14Z)/16:1(9Z)/14:0) (SMP0335951)

Organism: Mus musculus
Category: Metabolite Pathway / Metabolic

Summary
Cardiolipin (CL) is an important component of the inner mitochondrial membrane where it constitutes about 20% of the total lipid composition. It is essential for the optimal function of numerous enzymes that are involved in mitochondrial energy metabolism (Wikipedia). Cardiolipin biosynthesis occurs mainly in the mitochondria, but there also exists an alternative synthesis route for CDP-diacylglycerol that takes place in the endoplasmic reticulum. This second route may supplement this pathway. All membrane-localized enzymes are coloured dark green in the image. First, dihydroxyacetone phosphate (or glycerone phosphate) from glycolysis is used by the cytosolic enzyme glycerol-3-phosphate dehydrogenase [NAD(+)] to synthesize sn-glycerol 3-phosphate. Second, the mitochondrial outer membrane enzyme glycerol-3-phosphate acyltransferase esterifies an acyl-group to the sn-1 position of sn-glycerol 3-phosphate to form 1-acyl-sn-glycerol 3-phosphate (lysophosphatidic acid or LPA). Third, the enzyme 1-acyl-sn-glycerol-3-phosphate acyltransferase converts LPA into phosphatidic acid (PA or 1,2-diacyl-sn-glycerol 3-phosphate) by esterifying an acyl-group to the sn-2 position of the glycerol backbone. PA is then transferred to the inner mitochondrial membrane to continue cardiolipin synthesis. Fourth, magnesium-dependent phosphatidate cytidylyltransferase catalyzes the conversion of PA into CDP-diacylglycerol. Fifth, CDP-diacylglycerol--glycerol-3-phosphate 3-phosphatidyltransferase synthesizes phosphatidylglycerophosphate (PGP). Sixth, phosphatidylglycerophosphatase and protein-tyrosine phosphatase dephosphorylates PGP to form phosphatidylglycerol (PG). Last, cardiolipin synthase catalyzes the synthesis of cardiolipin by transferring a phosphatidyl group from a second CDP-diacylglycerol to PG. It requires a divalent metal cation cofactor.

References
PMID 3027100, PMID 3755721, PMID 3015943, PMID 1721057, PMID 16682971, PMID 16141072